Pathway: Xylene degradation - Pseudomonas sp. NS1(2017)
KEGG pathway psns00622
Organism: Pseudomonas sp. NS1(2017) (Prokaryotes > Bacteria > other Gammaproteobacteria > Pseudomonas)
The steps and any description are KEGG's general ones. This genome's genes are matched to them by orthology.
Only part of this genome's gene assignments is listed here.
Class: Metabolism > Xenobiotics biodegradation and metabolism

Reactions:
  2-Hydroxy-2,4-pentadienoate => 4-Hydroxy-2-oxopentanoate. 2-Hydroxy-2,4-pentadienoate + H2O <=> 4-Hydroxy-2-oxopentanoate (R02601, EC 4.2.1.80). Catalysed by 2-keto-4-pentenoate hydratase: CI807_01150.
  4-Hydroxy-2-oxopentanoate => Pyruvate + Acetaldehyde. Acetaldehyde + Pyruvate <=> 4-Hydroxy-2-oxopentanoate (R00750, EC 4.1.3.39). Catalysed by 4-hydroxy 2-oxovalerate aldolase: dmpG (CI807_01140).
  Acetaldehyde <=> Acetyl-CoA. Acetaldehyde + CoA + NAD+ <=> Acetyl-CoA + NADH + H+ (R00228, EC 1.2.1.10). Catalysed by acetaldehyde dehydrogenase: CI807_01145.
  2-Hydroxy-5-methyl-cis,cis-muconic semialdehyde => 2-Hydroxy-5-methyl-cis,cis-muconate. 2-Hydroxy-5-methyl-cis,cis-muconic semialdehyde + NAD+ + H2O <=> 2-Hydroxy-5-methyl-cis,cis-muconate + NADH + H+ (R05353, EC 1.2.1.85). Catalysed by aminomuconate-semialdehyde/2-hydroxymuconate-6-semialdehyde dehydrogenase: CI807_01160.
  2-Hydroxy-5-methyl-cis,cis-muconate <=> 2-Oxo-5-methyl-cis-muconate (R05389, EC 5.3.2.6). Catalysed by 4-oxalocrotonate tautomerase: CI807_07990.
  2-Oxo-5-methyl-cis-muconate => 2-Hydroxy-cis-hex-2,4-dienoate. 2-Oxo-5-methyl-cis-muconate <=> 2-Hydroxy-cis-hex-2,4-dienoate + CO2 (R05374, EC 4.1.1.77). Catalysed by 2-oxo-3-hexenedioate decarboxylase: CI807_01135.
